One subsystem of AGORA2 Streptococcus agalactiae GB00653, a genome-scale metabolic model of Streptococcus agalactiae GB00653, version 2.01: 5 reactions and 10 genes.

1. S-Alkyl-L-cysteine S-oxide alkyl-sulfenate-lyase
   S-Alkyl-L-cysteine S-oxide <=> 2-aminoacrylic acid + Alkyl sulfenate  (cytosol)
   Genes: SAG0336_RS119205 or WP_000568323.1

2. thiol-containing-reductant:hydroperoxide oxidoreductase
   2 Aryl thiol + Hydroperoxide <=> H2O + alcohol + Oxidized thiol-containing reductant (R-S-S-R)  (cytosol)
   Genes: ahpC [WP_000060538.1]

3. 2-mercaptoethanesulfonate,acetoacetate:NADP+ oxidoreductase
   Acetoacetate + Coenzyme M + NADP+ <=> CO2 + NADPH + 2-(2-Oxopropylthio)ethanesulfonate  (cytosol)
   Genes: WP_000272353.1

4. Thioredoxin reductase (EC 1.8.1.9)
   H+ + NADPH + Oxidized thioredoxin <=> NADP+ + Reduced thioredoxin  (cytosol)
   Genes: SAG0336_RS116215 or SAG0336_RS112880

5. Thiosulfate thiol sulfurtransferase
   2 Reduced glutathione + thiosulfate(2-) <=> Oxidized glutathione + Hydrogen sulfide + Sulfite  (cytosol)
   Genes: SAG0336_RS112205 or WP_000639603.1 or WP_000863501.1 or WP_000173347.1

Genes: SAG0336_RS119205, WP_000568323.1, ahpC, WP_000272353.1, SAG0336_RS116215, SAG0336_RS112880, SAG0336_RS112205, WP_000639603.1, WP_000863501.1, WP_000173347.1

Subsystem: Sulfur metabolism